One subsystem of 487.517 (emmamglass/Bacterial_Pathogens_GENRE_Database), a genome-scale metabolic model of Neisseria meningitidis: 11 reactions and 10 genes.
The model file names no subsystems; reactions are grouped by the subsystem or pathway that their identifiers have in BiGG, VMH, KEGG or MetaCyc, so a group may be only a fragment of its pathway.
Gene identifiers with a prefix, such as nmw:NMAA_1794, appear to be sequence matches in KEGG and can belong to other species.

- 2-C-methyl-D-erythritol4-phosphate + NADP <-> 1-deoxy-D-xylulose5-phosphate + NADPH + H+ in the cytosol. 1-Deoxy-D-xylulose-5-phosphate isomeroreductase (EC 1.1.1.267), encoded by nmw:NMAA_1794.
- 2-C-methyl-D-erythritol2-4-cyclodiphosphate + CMP -> 2-phospho-4--cytidine5-diphospho-2-C-methyl-D-erythritol in the cytosol. 2-C-methyl-D-erythritol 2,4-cyclodiphosphate synthase (EC 4.6.1.12), encoded by nma:NMA1712.
- ATP + 4--cytidine5-diphospho-2-C-methyl-D-erythritol <-> ADP + H+ + 2-phospho-4--cytidine5-diphospho-2-C-methyl-D-erythritol in the cytosol. Cdp-Me Kinase (EC 2.7.1.148), encoded by nma:NMA1092.
- S-Farnesyl protein + H2O <-> Protein C-terminal S-farnesyl-L-cysteine + Peptide in the cytosol. CAAX protease (EC 3.4.22.-, 3.4.24.84), encoded by pyn:PNA2_1717.
- 2 H+ + 2-C-methyl-D-erythritol2-4-cyclodiphosphate + 2 Reducedferredoxin <-> H2O + 1-Hydroxy-2-methyl-2-butenyl 4-diphosphate + 2 Oxidizedferredoxin in the cytosol. (E)-4-hydroxy-3-methylbut-2-en-1-yl-diphosphate:oxidized ferredoxin (EC 1.17.7.1), encoded by nms:NMBM01240355_1250.
- 1-Hydroxy-2-methyl-2-butenyl 4-diphosphate + NADH + H+ -> DMAPP + H2O + NAD in the cytosol. (E)-4-hydroxy-3-methylbut-2-en-1-yl diphosphate reductase (EC 1.17.1.2), encoded by sth:STH1670 or nmx:NMA510612_0695.
- Isopentenyldiphosphate + DMAPP -> PPi + H+ + Geranyldiphosphate in the cytosol. (2E,6E)-farnesyl diphosphate synthetase (EC 2.5.1.1), encoded by nma:NMA2226.
- Geranyldiphosphate + Isopentenyldiphosphate -> PPi + H+ + Farnesyldiphosphate in the cytosol. (2E,6E)-farnesyl diphosphate synthase (EC 2.5.1.10), encoded by nma:NMA2226.
- Farnesyldiphosphate + 5 Isopentenyldiphosphate -> Farnesylfarnesylgeraniol + 5 PPi + 5 H+ in the cytosol. (2E,6E)-Farnesyl-Diphosphate:Isopentenyl-Diphosphate Farnesyltranstransferase (Adding 5 Isopentenyl Units) (EC 2.5.1.90), encoded by nme:NMB0326.
- NADPH + H+ + 1-Hydroxy-2-methyl-2-butenyl 4-diphosphate -> Isopentenyldiphosphate + H2O + NADP in the cytosol. (E)-4-hydroxy-3-methylbut-2-en-1-yl diphosphate reductase (EC 1.17.1.2), encoded by sth:STH1670 or nmx:NMA510612_0695.
- trans,trans,cis-Geranylgeranyl diphosphate + 7 Isopentenyldiphosphate -> 7 PPi + 7 H+ + Bactoprenyl diphosphate in the cytosol. Di-Trans,Poly-Cis-Decaprenyl-Diphosphate:Isopentenyl-Diphosphate (EC 2.5.1.31), encoded by nmw:NMAA_1792.

Genes: nmw:NMAA_1794, sth:STH1670, nmx:NMA510612_0695, nma:NMA1712, nma:NMA1092, nme:NMB0326, pyn:PNA2_1717, nmw:NMAA_1792, nms:NMBM01240355_1250, nma:NMA2226

Subsystem: Terpenoid backbone biosynthesis